Path2Models BMID000000140325: Reactions with no subsystem (part 3 of 4)
Organism: Ammonifex degensii (strain DSM 10501 / KC4)
489 reactions and 296 genes.

335. MNXR61742_i, EC 3.4.11.15, 3.4.11.20, 3.4.11.21, 3.4.11.3, 3.4.11.6, 3.4.18.1, 3.4.21.-, 3.4.21.1, 3.4.21.10, 3.4.21.100, 3.4.21.102, 3.4.21.103, 3.4.21.106, 3.4.21.107, 3.4.21.108, 3.4.21.109, 3.4.21.112, 3.4.21.117, 3.4.21.118, 3.4.21.12, 3.4.21.19, 3.4.21.2, 3.4.21.20, 3.4.21.25, 3.4.21.26, 3.4.21.3, 3.4.21.34, 3.4.21.35, 3.4.21.36, 3.4.21.37, 3.4.21.39, 3.4.21.4, 3.4.21.48, 3.4.21.49, 3.4.21.50, 3.4.21.53, 3.4.21.57, 3.4.21.59, 3.4.21.61, 3.4.21.62, 3.4.21.63, 3.4.21.64, 3.4.21.65, 3.4.21.66, 3.4.21.67, 3.4.21.70, 3.4.21.71, 3.4.21.76, 3.4.21.78, 3.4.21.79, 3.4.21.80, 3.4.21.81, 3.4.21.82, 3.4.21.90, 3.4.21.91, 3.4.21.92, 3.4.21.93, 3.4.21.94, 3.4.21.96, 3.4.21.97, 3.4.21.99, 3.4.22.1, 3.4.22.10, 3.4.22.15, 3.4.22.16, 3.4.22.2, 3.4.22.25, 3.4.22.27, 3.4.22.3, 3.4.22.30, 3.4.22.31, 3.4.22.32, 3.4.22.33, 3.4.22.34, 3.4.22.35, 3.4.22.37, 3.4.22.38, 3.4.22.39, 3.4.22.41, 3.4.22.42, 3.4.22.43, 3.4.22.44, 3.4.22.46, 3.4.22.47, 3.4.22.48, 3.4.22.50, 3.4.22.51, 3.4.22.52, 3.4.22.6, 3.4.22.67, 3.4.22.7, 3.4.22.8, 3.4.23.1, 3.4.23.12, 3.4.23.16, 3.4.23.18, 3.4.23.19, 3.4.23.2, 3.4.23.20, 3.4.23.21, 3.4.23.22, 3.4.23.23, 3.4.23.24, 3.4.23.25, 3.4.23.26, 3.4.23.28, 3.4.23.29, 3.4.23.3, 3.4.23.30, 3.4.23.31, 3.4.23.32, 3.4.23.34, 3.4.23.40, 3.4.23.41, 3.4.23.42, 3.4.23.44, 3.4.23.47, 3.4.23.49, 3.4.23.5, 3.4.24.1, 3.4.24.11, 3.4.24.12, 3.4.24.15, 3.4.24.17, 3.4.24.18, 3.4.24.20, 3.4.24.21, 3.4.24.22, 3.4.24.23, 3.4.24.24, 3.4.24.25, 3.4.24.26, 3.4.24.27, 3.4.24.28, 3.4.24.29, 3.4.24.30, 3.4.24.31, 3.4.24.33, 3.4.24.34, 3.4.24.35, 3.4.24.36, 3.4.24.37, 3.4.24.38, 3.4.24.39, 3.4.24.40, 3.4.24.41, 3.4.24.42, 3.4.24.43, 3.4.24.44, 3.4.24.45, 3.4.24.46, 3.4.24.47, 3.4.24.48, 3.4.24.49, 3.4.24.50, 3.4.24.51, 3.4.24.52, 3.4.24.53, 3.4.24.54, 3.4.24.6, 3.4.24.60, 3.4.24.61, 3.4.24.62, 3.4.24.63, 3.4.24.65, 3.4.24.66, 3.4.24.67, 3.4.24.69, 3.4.24.72, 3.4.24.73, 3.4.24.74, 3.4.24.78, 3.4.24.81, 3.4.24.83, 3.4.24.85, 3.4.25.1, 5.3.4.1
   protein polypeptide chain <-> a peptide  (intracellular)
   Genes: MetaCyc_GHG1_127_MONOMER or MetaCyc_GHG1_509_MONOMER or MetaCyc_GHG1_510_MONOMER or MetaCyc_GHG1_506_MONOMER or MetaCyc_GHG1_487_MONOMER or MetaCyc_GHG1_203_MONOMER

336. MNXR61786_i, EC 3.4.21.89
   H2O + a peptide with a leader sequence <-> a leader sequence + a peptide  (intracellular)
   Genes: MetaCyc_GHG1_1445_MONOMER

337. MNXR61809_i, EC 3.4.24.57
   H2O + a O-sialoglycoprotein <-> a peptide  (intracellular)
   Genes: MetaCyc_GHG1_153_MONOMER

338. R07464
   4-methyl-5-(2-phosphonatooxyethyl)thiazole(2-) <-> C15815 + 1-deoxy-D-xylulose 5-phosphate(2-) + L-tyrosine zwitterion  (intracellular)
   Genes: Adeg_1241

339. MNXR23192_i
   H(+) + HSO(3)(-) <-> HSO(3)(-)  (intracellular)

340. MNXR21811_i, EC 1.8.99.1
   3 H2O + [DsrC] persulfide <-> HSO(3)(-) + a DsrC protein with an intramolecular disulfide bond  (intracellular)
   Genes: MetaCyc_GHG1_2144_MONOMER

341. MNXR21792_i
   a DsrC protein with an intramolecular disulfide bond <-> a DsrC sulfur carrier protein  (intracellular)

342. MNXR21790_i, EC 1.8.99.1
   3 H2O + [DsrC] persulfide <-> HSO(3)(-) + a DsrC sulfur carrier protein  (intracellular)
   Genes: MetaCyc_GHG1_2144_MONOMER

343. MNXR37108_i, EC 6.3.2.17
   a tetrahydrofolate-glutamate + ATP + L-glutamate <-> a tetrahydrofolate-glutamate + ADP + phosphate  (intracellular)
   Genes: MetaCyc_GHG1_302_MONOMER

344. MNXR63932_i, EC 2.7.7.41
   H(+) + a 1,2-diacylglycerol-3-phosphate + CTP(3-) <-> diphosphate(3-) + a CDP-2,3,4-saturated-diacylglycerol  (intracellular)
   Genes: MetaCyc_GHG1_602_MONOMER

345. MNXR63196_i, EC 6.3.4.19
   2 H(+) + diphosphate(3-) + AMP + a [tRNAIle2]-2-lysidine34 <-> a [tRNAIle2]-cytidine34 + ATP + L-lysinium(1+)  (intracellular)
   Genes: MetaCyc_GHG1_2112_MONOMER

346. MNXR63715_i, EC 2.5.1.39
   4-hydroxybenzoate + all-trans-Heptaprenyl diphosphate <-> diphosphate(3-) + 3-heptaprenyl-4-hydroxybenzoate  (intracellular)
   Genes: MetaCyc_GHG1_1487_MONOMER

347. GTP:GTP guanylyltransferase, EC 2.7.7.65
   2 diphosphate(3-) + c-di-GMP(2-) <-> 2 GTP  (intracellular)
   Genes: MetaCyc_GHG1_767_MONOMER or MetaCyc_GHG1_1341_MONOMER or MetaCyc_GHG1_1391_MONOMER or MetaCyc_GHG1_1512_MONOMER or MetaCyc_GHG1_1861_MONOMER or MetaCyc_GHG1_2102_MONOMER

348. MNXR20176_i, EC 6.3.4.15
   a biotinylated [BCCP monomer] + diphosphate(3-) + AMP <-> a [biotin-carboxyl-carrier protein monomer] + ATP + biotin  (intracellular)
   Genes: MetaCyc_GHG1_1918_MONOMER

349. MNXR56197_i, EC 2.5.1.39
   H(+) + diphosphate(3-) + 3-decaprenyl-4-hydroxybenzoate <-> 4-hydroxybenzoate + all-trans-decaprenyl diphosphate  (intracellular)
   Genes: MetaCyc_GHG1_1487_MONOMER

350. MNXR21421_i, EC 2.5.1.39
   4-hydroxybenzoate + a polyisoprenyl diphosphate <-> diphosphate(3-) + a 4-hydroxy-3-polyprenylbenzoate  (intracellular)
   Genes: MetaCyc_GHG1_1487_MONOMER

351. MNXR63935_i, EC 2.5.1.75
   Dimethylallyl diphosphate + polynucleotide <-> diphosphate(3-) + a tRNA containing N6-dimethylallyladenosine  (intracellular)
   Genes: MetaCyc_GHG1_1970_MONOMER

352. MNXR14612_i, EC 2.7.7.48, 2.7.7.6
   diphosphate(3-) + RNA <-> RNA + ribonucleoside triphosphate  (intracellular)
   Genes: MetaCyc_GHG1_1533_MONOMER or MetaCyc_GHG1_1568_MONOMER or MetaCyc_GHG1_1569_MONOMER

353. MNXR17217_i, EC 2.7.7.56, 2.7.7.8
   RNA + ribonucleoside diphosphate <-> RNA + phosphate  (intracellular)
   Genes: MetaCyc_GHG1_2000_MONOMER or MetaCyc_GHG1_1695_MONOMER

354. ATP:nucleoside-diphosphate phosphotransferase, EC 2.7.4.6
   H(+) + ATP + ribonucleoside diphosphate <-> ribonucleoside triphosphate + ADP  (intracellular)
   Genes: MetaCyc_GHG1_2110_MONOMER

355. MNXR62120_i
   H2O + 2'-deoxyribonucleoside triphosphate + an oxidized flavodoxin <-> a reduced flavodoxin + ribonucleoside triphosphate  (intracellular)
   Genes: MetaCyc_GHG1_920_MONOMER

356. MNXR24365_i
   H2O + dATP + an oxidized flavodoxin <-> ATP + a reduced flavodoxin  (intracellular)

357. MNXR24366_i
   H2O + dGTP(3-) + an oxidized flavodoxin <-> a reduced flavodoxin + GTP  (intracellular)

358. MNXR24363_i
   H2O + dCTP(3-) + an oxidized flavodoxin <-> a reduced flavodoxin + CTP(3-)  (intracellular)

359. MNXR24364_i
   H2O + an oxidized flavodoxin + dUTP(3-) <-> UTP (3-) + a reduced flavodoxin  (intracellular)

360. RXN-13991
   a 7,8-dihydroxy-long-chain acyl-[acp]: + dioxygen + a reduced flavodoxin <-> 7-oxoheptanoyl-[acyl-carrier-protein]: + an n-alkanal + 2 H2O + an oxidized flavodoxin  (intracellular)

361. RXN-13836
   a 7-hydroxy-long-chain acyl-[acp]: + a reduced flavodoxin + dioxygen <-> a 7,8-dihydroxy-long-chain acyl-[acp]: + an oxidized flavodoxin + H2O  (intracellular)

362. RXN-13835
   acyl-[acyl-carrier protein] + a reduced flavodoxin + dioxygen <-> a 7-hydroxy-long-chain acyl-[acp]: + an oxidized flavodoxin + H2O  (intracellular)

363. MNXR14429_i, EC 3.1.3.2, 3.6.1.29, 3.6.1.5
   H(+) + 2 H(+) + UMP(2-) + 2 phosphate <-> UTP (3-) + 2 H2O  (intracellular)

364. MNXR24844_i, EC 2.7.7.72
   ATP + a tRNA precursor + 2 CTP(3-) <-> 3 diphosphate(3-) + a tRNA containing a 3' CCA end  (intracellular)
   Genes: MetaCyc_GHG1_1802_MONOMER

365. MNXR24304_i, EC 2.1.3.-
   diphosphate(3-) + AMP + MONOMER0-4166 + phosphate <-> carbamoyl phosphate(2-) + EG10487-MONOMER + ATP  (intracellular)
   Genes: MetaCyc_GHG1_2060_MONOMER

366. MNXR63945_i, EC 3.1.7.2
   H(+) + diphosphate(3-) + GTP <-> H(+) + guanosine 3'-diphosphate 5'-triphosphate + H2O  (intracellular)
   Genes: MetaCyc_GHG1_387_MONOMER

367. MNXR9881_i, EC 3.6.1.5
   2 H2O + CTP(3-) <-> H(+) + 2 H(+) + CMP + 2 phosphate  (intracellular)

368. MNXR22348_i
   NADH(2-) + H2O <-> (6S)-6beta-hydroxy-1,4,5,6-tetrahydronicotinamide adenine dinucleotide  (intracellular)

369. MNXR37935_i, EC 6.3.2.17
   a 5,10-methylene-tetrahydrofolate + ATP + L-glutamate <-> a 5,10-methylene-tetrahydrofolate + ADP + phosphate  (intracellular)
   Genes: MetaCyc_GHG1_302_MONOMER

370. MNXR37110_i, EC 6.3.2.17
   ATP + an N10-formyl-tetrahydrofolate + L-glutamate <-> ADP + an N10-formyl-tetrahydrofolate + phosphate  (intracellular)
   Genes: MetaCyc_GHG1_302_MONOMER

371. MNXR22733_i, EC 3.5.4.9
   5,10-methenyl-tetrahydropteroyl-[γ-Glu](n) + H2O <-> an N10-formyl-tetrahydrofolate  (intracellular)
   Genes: MetaCyc_GHG1_1312_MONOMER

372. MNXR22215_i
   2 Fe(2+) + 2 dioxygen <-> 2 Fe(3+) + 2 superoxide  (intracellular)

373. MNXR62621_i
   H(+) + Fe(2+) + hydrogen peroxide <-> Fe(3+) + H2O + hydroxyl  (intracellular)

374. MNXR62372_i
   H(+) + 8-oxo-dGTP <-> dGTP(3-) + hydroxyl  (intracellular)

375. MNXR62371_i
   H(+) + 8-oxo-GTP <-> GTP + hydroxyl  (intracellular)

376. superoxide:superoxide oxidoreductase, EC 1.15.1.1
   2 H(+) + 2 superoxide <-> hydrogen peroxide + dioxygen  (intracellular)

377. MNXR22261_i, EC 1.4.3.19
   H(+) + 2-iminoacetate + hydrogen peroxide <-> glycine + dioxygen  (intracellular)

378. rubredoxin:superoxide oxidoreductase, EC 1.15.1.2
   2 H(+) + superoxide + a reduced rubredoxin <-> hydrogen peroxide + an oxidized rubredoxin  (intracellular)
   Genes: MetaCyc_GHG1_973_MONOMER

379. MNXR62674_i, EC 1.8.4.9
   3 H(+) + selenous acid + AMP + glutathione disulfide(2-) <-> 2 H(+) + adenosine 5'-phosphoselenate + 2 glutathione  (intracellular)

380. O3-Acetyl-L-serine acetate-lyase (adding hydrogen sulfide), EC 2.5.1.47
   2 H(+) + acetate + L-selenocysteine zwitterion <-> H(+) + O-acetyl-L-serine zwitterion + hydrogen selenide  (intracellular)
   Genes: MetaCyc_GHG1_165_MONOMER

381. MNXR62049_i, EC 1.9.6.1
   nitrite + ferricytochrome <-> nitrate + ferrocytochrome  (intracellular)
   Genes: MetaCyc_GHG1_35_MONOMER

382. (R)-2-hydroxybutane-1,2,4-tricarboxylate hydro-lyase [(1R,2S)-1-hydroxybutane-1,2,4-tricarboxylate-forming], EC 4.2.1.114
   (1R,2S)-homoisocitrate <-> (2R)-homocitrate  (intracellular)
   Genes: Adeg_1100 or Adeg_1101

383. 3-isopropylmalate dehydratase, EC 4.2.1.33
   (2S)-2-isopropylmalate(2-) <-> (2R,3S)-3-isopropylmalate(2-)  (intracellular)
   Genes: Adeg_0227 or Adeg_0228 or MetaCyc_GHG1_234_MONOMER or MetaCyc_GHG1_235_MONOMER or MetaCyc_GHG1_1132_MONOMER or MetaCyc_GHG1_1131_MONOMER

384. MNXR21182_i
   4 H2O + 2 a peptidoglycan dimer (mycobacteria) <-> H(+) + a peptidoglycan with D,D cross-links (mycobacteria) + 4 D-alanine zwitterion + ω, mono-trans,octa-cis-decaprenyl diphosphate  (intracellular)
   Genes: MetaCyc_GHG1_1739_MONOMER

385. MNXR21181_i
   4 H2O + 2 a peptidoglycan dimer (mycobacteria) <-> H(+) + a peptidoglycan with L,D cross-links (mycobacteria) + 4 D-alanine zwitterion + ω, mono-trans,octa-cis-decaprenyl diphosphate  (intracellular)

386. MNXR21372_i, EC 2.4.1.-
   H(+) + ω, mono-trans,octa-cis-decaprenyl diphosphate + a peptidoglycan dimer (mycobacteria) <-> 2 N-acetylglucosamine--N-acetylmuramyl-(pentapeptide) pyrophosphoryl-decaprenol  (intracellular)
   Genes: MetaCyc_GHG1_1739_MONOMER

387. MNXR62270_i, EC 2.4.1.227
   H(+) + N-acetylglucosamine--N-acetylmuramyl-(pentapeptide) pyrophosphoryl-decaprenol + UDP <-> N-acetylmuramoyl-pentapeptide-diphospho-decaprenol + UDP-N-acetyl-alpha-D-glucosamine(2-)  (intracellular)
   Genes: MetaCyc_GHG1_1602_MONOMER

388. MNXR62269_i, EC 2.7.8.-
   UDP-N-acetylmuramoyl-L-alanyl-D-glutamyl-6-carboxy-L-lysyl-D-alanyl-D-alanine + trans,octacis-decaprenyl phosphate <-> N-acetylmuramoyl-pentapeptide-diphospho-decaprenol + UMP(2-)  (intracellular)
   Genes: MetaCyc_GHG1_1605_MONOMER

389. UDP-N-acetyl-D-glucosamine:undecaprenyl-phosphate N-acetyl-D-glucosamine phosphotransferase, EC 2.7.8.33
   UDP-N-acetyl-alpha-D-glucosamine(2-) + ditrans,octacis-undecaprenyl phosphate <-> N-acetyl-D-glucosaminyldiphospho-ditrans,octacis-undecaprenol + UMP(2-)  (intracellular)
   Genes: MetaCyc_GHG1_2021_MONOMER

390. MNXR37391_i, EC 2.7.8.13
   ditrans,octacis-undecaprenyl phosphate + UDP-N-acetylmuramoyl-L-alanyl-γ-D-glutamyl-L-lysyl-D-alanine <-> N-acetylmuramoyl-L-alanyl-γ-D-glutamyl-L-lysyl- D-alanyl-diphosphoundecaprenol + UMP(2-)  (intracellular)
   Genes: MetaCyc_GHG1_1605_MONOMER

391. MNXR62354_i, EC 2.4.1.227
   H(+) + N-acetylmuramoyl-L-alanyl-D-glutamyl-L-lysyl-D-alanine-diphosphoundecaprenyl-N-acetylglucosamine + UDP <-> N-acetylmuramoyl-L-alanyl-γ-D-glutamyl-L-lysyl- D-alanyl-diphosphoundecaprenol + UDP-N-acetyl-alpha-D-glucosamine(2-)  (intracellular)
   Genes: MetaCyc_GHG1_1602_MONOMER

392. MNXR36198_i, EC 2.7.8.13
   UDP-N-acetylmuramoyl-L-alanyl-gamma-D-glutamyl-L-lysyl-D-alanyl-D-alanine(3-) + ditrans,octacis-undecaprenyl phosphate <-> undecaprenyldiphosphonato-N-acetylmuramoyl-L-alanyl-D-gamma-glutamyl-L-lysyl-D-alanyl-D-alanine + UMP(2-)  (intracellular)
   Genes: MetaCyc_GHG1_1605_MONOMER

393. RXN-14025
   UMP(2-) + H2O <-> uridine + phosphate  (intracellular)
   Genes: MetaCyc_GHG1_614_MONOMER

394. UDP-N-acetyl-D-mannosamine:N-acetyl-beta-D-glucosaminyldiphosphoundecaprenol beta-1,4-N-acetylmannosaminyltransferase, EC 2.4.1.187
   H(+) + UDP + N-acetyl-beta-D-mannosaminyl-(1->4)-N-acetyl-D-glucosaminyl undecaprenyl diphosphate <-> N-acetyl-D-glucosaminyldiphospho-ditrans,octacis-undecaprenol + UDP-N-acetyl-alpha-D-mannosamine  (intracellular)
   Genes: MetaCyc_GHG1_103_MONOMER

395. MNXR62356_i, EC 3.4.16.-
   H(+) + a peptidoglycan tetramer with L,D cross-links (L-lys-D-Asn-L-Lys) + 4 D-alanine zwitterion + Undecaprenyl diphosphate <-> 2 a peptidoglycan dimer (tetrapeptide) + 3 H2O  (intracellular)

396. MNXR35070_i, EC 3.4.17.14
   D-alanine zwitterion + UDP-N-acetylmuramoyl-L-alanyl-γ-D-glutamyl-L-lysyl-D-alanine <-> UDP-N-acetylmuramoyl-L-alanyl-gamma-D-glutamyl-L-lysyl-D-alanyl-D-alanine(3-) + H2O  (intracellular)

397. MNXR26369_i, EC 6.3.2.10
   H(+) + UDP-N-acetylmuramoyl-L-alanyl-gamma-D-glutamyl-L-lysyl-D-alanyl-D-alanine(3-) + ADP + phosphate <-> ATP + D-alanyl-D-alanine + UDP-N-acetylmuramoyl-L-alanyl-D-gamma-glutamyl-L-lysine(3-)  (intracellular)
   Genes: MetaCyc_GHG1_1606_MONOMER

398. MNXR62358_i, EC 3.4.16.4
   H(+) + a peptidoglycan with D,D cross-link (E. faecium) + 4 D-alanine zwitterion + Undecaprenyl diphosphate <-> 2 a peptidoglycan dimer (E. faeciums) + 3 H2O  (intracellular)
   Genes: MetaCyc_GHG1_887_MONOMER or MetaCyc_GHG1_896_MONOMER

399. MNXR62357_i, EC 2.4.1.129
   H(+) + a peptidoglycan dimer (E. faeciums) + Undecaprenyl diphosphate <-> 2 N-acetylmuramoyl-L-alanyl-D-isoglutaminyl-N-(β-D-asparaginyl)-L-lysyl-D-alanyl-D-alanine-diphosphoundecaprenyl-N-acetylglucosamine  (intracellular)
   Genes: MetaCyc_GHG1_1470_MONOMER or MetaCyc_GHG1_1574_MONOMER or MetaCyc_GHG1_1608_MONOMER

400. MNXR62348_i, EC 3.4.16.4
   a peptidoglycan dimer (meso-diaminopimelate containing) + 2 H2O <-> a peptidoglycan with D,D cross-links (meso-diaminopimelate containing) + 2 D-alanine zwitterion + Undecaprenyl diphosphate  (intracellular)
   Genes: MetaCyc_GHG1_887_MONOMER or MetaCyc_GHG1_896_MONOMER

401. MNXR62278_i, EC 3.4.16.4
   H(+) + a peptidoglycan with D,D cross-link (S. aureus) + 4 D-alanine zwitterion + Undecaprenyl diphosphate <-> 2 a peptidoglycan dimer (S. aureus) + 3 H2O  (intracellular)
   Genes: MetaCyc_GHG1_887_MONOMER or MetaCyc_GHG1_896_MONOMER

402. MNXR62347_i, EC 2.4.1.129
   H(+) + a peptidoglycan dimer (S. aureus) + Undecaprenyl diphosphate <-> 2 undecaprenyldiphospho-N-acetyl-(N-acetylglucosaminyl)muramoyl-L-alanyl-D-isoglutaminyl-(glycyl)5-L-lysyl-D-alanyl-D-alanine  (intracellular)
   Genes: MetaCyc_GHG1_1470_MONOMER or MetaCyc_GHG1_1574_MONOMER or MetaCyc_GHG1_1608_MONOMER

403. MNXR19851_i, EC 3.4.16.4
   D-alanine zwitterion + a N-acetylglucosamine--N-acetylmuramyl-(tetrapeptide) pyrophosphoryl-undecaprenol <-> a lipid II + H2O  (intracellular)
   Genes: MetaCyc_GHG1_887_MONOMER or MetaCyc_GHG1_896_MONOMER

404. MNXR61525_i, EC 2.4.1.129
   undecaprenyldiphosphonato-N-acetyl-(N-acetylglucosaminyl)muramoyl-L-alanyl-gamma-D-glutamyl-L-lysyl-D-alanyl-D-alanine + peptidoglycan <-> peptidoglycan + Undecaprenyl diphosphate  (intracellular)
   Genes: MetaCyc_GHG1_1470_MONOMER or MetaCyc_GHG1_1574_MONOMER or MetaCyc_GHG1_1608_MONOMER

405. MNXR64195_i, EC 2.7.8.-
   a prenyl-P-P-GlcNAc-ManNAc-P-Gro-(P-Gro)m-(Glc)n + peptidoglycan <-> a peptidoglycan-P-GlcNAc-ManNAc-P-Gro-(P-Gro)m(Glc)n + ditrans,octacis-undecaprenyl phosphate  (intracellular)

406. MNXR63920_i, EC 2.4.1.129
   H(+) + a peptidoglycan dimer (meso-diaminopimelate containing) + Undecaprenyl diphosphate <-> 2 N-acetylmuramoyl-L-alanyl-D-glutamyl-meso-2,6-diaminopimelyl-D-alanyl-D-alanine-diphosphoundecaprenyl-N-acetylglucosamine  (intracellular)
   Genes: MetaCyc_GHG1_1470_MONOMER or MetaCyc_GHG1_1574_MONOMER or MetaCyc_GHG1_1608_MONOMER

407. MNXR19648_i, EC 3.1.21.2
   an AP(apurinic or apyrimidinic) site created by glycosylic bond cleavage <-> AP site removed from DNA  (intracellular)
   Genes: MetaCyc_GHG1_1790_MONOMER

408. MNXR24494_i, EC 2.3.1.-
   a (R)-3-hydroxyarachidoyl-[acp] <-> a trans-eicos-2-enoyl-[acp] + H2O  (intracellular)

409. MNXR24228_i, EC 3.5.1.28
   GlcNAc-1,6-anhMurNAc-L-Ala-γ-D-Glu-DAP-D-Ala + H2O <-> N-acetyl-β-D-glucosamine(anhydrous)-N-acetylmuramate + L-alanyl-gamma-D-glutamyl-meso-diaminopimelate-D-alanine  (intracellular)
   Genes: MetaCyc_GHG1_220_MONOMER or MetaCyc_GHG1_490_MONOMER or MetaCyc_GHG1_891_MONOMER

410. MNXR19655_i, EC 3.1.22.4
   DNA combined with exogenous DNA to form a recombinational junction <-> resolution of recombinational junction formation of two intact strands  (intracellular)
   Genes: MetaCyc_GHG1_1474_MONOMER or MetaCyc_GHG1_1671_MONOMER

411. MNXR20180_i, EC 1.3.8.1
   crotonoyl-CoA(4-) + a reduced electron-transfer flavoprotein <-> an oxidized electron-transfer flavoprotein + butanoyl-CoA  (intracellular)

412. MNXR61623_i, EC 2.8.3.9
   acetoacetate + butanoyl-CoA <-> butyrate + acetoacetyl-CoA  (intracellular)

413. MNXR24436_i, EC 3.1.3.12
   trehalose-trans-keto-mono-mycolate + phosphate <-> 6-O-trans-keto-mycolyl-trehalose-6-phosphate + H2O  (intracellular)
   Genes: MetaCyc_GHG1_671_MONOMER

414. Nucleoside-2',3'-cyclic-phosphate 3'-nucleotidohydrolase, EC 3.1.4.16
   H2O + a nucleoside 2',3'-cyclic phosphate <-> H(+) + nucleoside 3'-phosphate  (intracellular)
   Genes: MetaCyc_GHG1_1511_MONOMER

415. MNXR24432_i, EC 3.1.3.12
   alpha,alpha'-trehalose 6-mycolate + phosphate <-> 6-O-mycolyl-trehalose-6-phosphate + H2O  (intracellular)
   Genes: MetaCyc_GHG1_671_MONOMER

416. MNXR55552_i, EC 2.7.6.5
   H(+) + guanosine 3',5'-bis(diphosphate) + AMP <-> ATP + GDP(2-)  (intracellular)
   Genes: MetaCyc_GHG1_387_MONOMER

417. MNXR63988_i, EC 1.17.4.-
   H2O + dGDP + an oxidized NrdH glutaredoxin-like protein <-> GDP(2-) + a reduced NrdH glutaredoxin-like protein  (intracellular)

418. MNXR63987_i, EC 1.17.4.-
   H2O + dADP + an oxidized NrdH glutaredoxin-like protein <-> ADP + a reduced NrdH glutaredoxin-like protein  (intracellular)

419. MNXR62119_i, EC 1.17.4.-
   CDP + an oxidized NrdH glutaredoxin-like protein <-> H2O + dCDP + a reduced NrdH glutaredoxin-like protein  (intracellular)

420. MNXR63986_i, EC 1.17.4.-
   UDP + a reduced NrdH glutaredoxin-like protein <-> H2O + dUDP + an oxidized NrdH glutaredoxin-like protein  (intracellular)

421. MNXR20037_i, EC 5.3.3.14
   a cis-Δ3-decenoyl-[acp] <-> a trans-Δ2-decenoyl-[acp]  (intracellular)

422. MNXR61750_i, EC 3.4.13.19
   dipeptide <-> 2 an L-amino acid  (intracellular)
   Genes: MetaCyc_GHG1_1508_MONOMER

423. MNXR63884_i, EC 3.2.1.33
   H2O + limit dextrin <-> alpha-maltotetraose + a debranched limit dextrin  (intracellular)
   Genes: MetaCyc_GHG1_1514_MONOMER

424. MNXR37839_i, EC 2.4.1.1
   alpha-D-glucose 1-phosphate(2-) <-> a debranched limit dextrin + phosphate  (intracellular)

425. MNXR19762_i, EC 3.2.1.33
   beta-D-glucose + a debranched limit dextrin <-> a limit dextrin with short branches + H2O  (intracellular)
   Genes: MetaCyc_GHG1_1514_MONOMER

426. MNXR63669_i, EC 2.4.1.25
   limit dextrin <-> a limit dextrin with short branches  (intracellular)
   Genes: MetaCyc_GHG1_1867_MONOMER

427. MNXR39737_i, EC 2.4.1.1
   alpha-maltotriose + alpha-D-glucose 1-phosphate(2-) <-> alpha-maltotetraose + phosphate  (intracellular)

428. MNXR39730_i, EC 2.4.1.25
   beta-D-glucose + alpha-maltotetraose <-> alpha-maltotriose + beta-maltose  (intracellular)
   Genes: MetaCyc_GHG1_1867_MONOMER

429. MNXR39720_i, EC 3.2.1.20
   H2O + alpha-maltotriose <-> beta-maltose + alpha-D-glucose  (intracellular)

430. MNXR62566_i, EC 2.4.1.25
   linear maltodextrin + alpha-D-glucose <-> linear maltodextrin + beta-maltose  (intracellular)
   Genes: MetaCyc_GHG1_1867_MONOMER

431. MNXR22483_i, EC 2.4.1.25
   a long-linear glucan + alpha-D-glucose <-> a short glucan  (intracellular)
   Genes: MetaCyc_GHG1_1867_MONOMER

432. MNXR14470_i, EC 3.2.1.-, 3.2.1.20, 3.2.1.3
   H2O + nigerose <-> 2 alpha-D-glucose  (intracellular)
   Genes: MetaCyc_GHG1_202_MONOMER

433. MNXR61972_i, EC 2.4.1.21
   ADP + alpha-D-glucose <-> ADP-D-glucose + alpha-D-glucose  (intracellular)
   Genes: MetaCyc_GHG1_464_MONOMER

434. MNXR62592_i, EC 2.4.1.25
   alpha-maltotriose + glucan <-> D-glucopyranose + glucan  (intracellular)
   Genes: MetaCyc_GHG1_1867_MONOMER

435. MNXR61962_i, EC 5.3.1.5
   D-glucopyranose <-> keto-D-fructose  (intracellular)
   Genes: MetaCyc_GHG1_332_MONOMER

436. MNXR19579_i, EC 2.7.13.3
   H(+) + a protein N-phospho-L-histidine + ADP <-> ATP + a [protein]-L-histidine  (intracellular)
   Genes: MetaCyc_GHG1_491_MONOMER or MetaCyc_GHG1_1041_MONOMER or MetaCyc_GHG1_1056_MONOMER or MetaCyc_GHG1_1062_MONOMER

437. MNXR24435_i, EC 3.1.3.12
   trehalose-cis-keto-mono-mycolate + phosphate <-> 6-O-cis-keto-mycolyl-trehalose-6-phosphate + H2O  (intracellular)
   Genes: MetaCyc_GHG1_671_MONOMER

438. MNXR23438_i
   H2O + 7H-purine <-> 2 H(+) + 8-hydroxypurine  (intracellular)

439. MNXR23439_i
   H2O + 8-hydroxypurine <-> 6,8-dihydroxypurine  (intracellular)

440. MNXR23436_i
   H2O + hypoxanthine <-> 6,8-dihydroxypurine  (intracellular)

441. MNXR63612_i
   H2O + 6,8-dihydroxypurine <-> 4 H(+) + urate  (intracellular)

442. MNXR24324_i, EC 3.1.13.1
   AMP + RNase II substrate with no poly-A tail <-> RNase II poly-A substrate mRNA  (intracellular)
   Genes: MetaCyc_GHG1_217_MONOMER

443. MNXR2316_i, EC 6.3.3.2
   (6R)-5,10-methenyltetrahydrofolate + ADP + phosphate <-> (6S)-5-formyltetrahydrofolate(2-) + ATP  (intracellular)
   Genes: MetaCyc_GHG1_162_MONOMER

444. MNXR61838_i, EC 5.99.1.3
   ATP + double-stranded DNA <-> a negatively supercoiled DNA + ADP + phosphate  (intracellular)
   Genes: MetaCyc_GHG1_5_MONOMER or MetaCyc_GHG1_6_MONOMER or MetaCyc_GHG1_1453_MONOMER

445. MNXR20040_i, EC 5.99.1.2
   a negatively supercoiled DNA <-> a relaxed DNA  (intracellular)
   Genes: MetaCyc_GHG1_590_MONOMER

446. MNXR63871_i
   ADP + single-stranded DNA + phosphate <-> a supercoiled duplex DNA + ATP  (intracellular)
   Genes: MetaCyc_GHG1_129_MONOMER or MetaCyc_GHG1_1123_MONOMER or MetaCyc_GHG1_2193_MONOMER

447. MNXR62124_i
   (S)-4,5-dihydroxypentane-2,3-dione <-> (2R,4S)-2-methyl-2,4-dihydroxydihydrofuran-3-one  (intracellular)

448. MNXR62125_i
   H2O + (2R,4S)-2-methyl-2,4-dihydroxydihydrofuran-3-one <-> (2R,4S)-2-methyltetrahydrofuran-2,3,3,4-tetrol  (intracellular)

449. MNXR19964_i, EC 3.5.1.98
   N(6)-acetyl-L-lysine zwitterion + a deacetylated histone <-> an acetylated histone  (intracellular)
   Genes: MetaCyc_GHG1_1038_MONOMER

450. MNXR62083_i, EC 2.4.2.2
   H(+) + pyrimidine nucleoside + phosphate <-> alpha-D-ribose 1-phosphate(2-) + pyrimidine nucleobase  (intracellular)
   Genes: MetaCyc_GHG1_1353_MONOMER

451. MNXR20666_i, EC 3.1.3.48
   H2O + a protein-L-tyrosine phosphate <-> a [protein]-L-tyrosine + phosphate  (intracellular)
   Genes: MetaCyc_GHG1_71_MONOMER or MetaCyc_GHG1_1982_MONOMER

452. MNXR61873_i, EC 3.1.1.29
   H2O + N-substituted aminoacyl-tRNA <-> an N-substituted amino acid + polynucleotide  (intracellular)
   Genes: MetaCyc_GHG1_2125_MONOMER

453. MNXR24190_i, EC 6.5.1.-
   a 3' half-tRNA molecule with a hydroxyl on its 5' end <-> a ligated tRNA  (intracellular)
   Genes: MetaCyc_GHG1_1775_MONOMER

454. MNXR64194_i, EC 2.4.1.52
   a prenyl-P-P-GlcNAc-ManNAc-P-Gro-(P-Gro)m-(Glc)n + UDP <-> a prenyl-P-P-GlcNAc-ManNAc-P-Gro-(P-Gro)n + UDP-D-glucose(2-)  (intracellular)

455. MNXR24798_i, EC 2.7.8.12
   a prenyl-P-P-GlcNAc-ManNAc-P-Gro-(P-Gro)n + CDP-glycerol(2-) <-> a prenyl-P-P-GlcNAc-ManNAc-P-Gro-(P-Gro)n + CMP  (intracellular)

456. MNXR63367_i, EC 2.4.1.11
   a glucosylated glycogenin + UDP <-> a glucosylated glycogenin + UDP-D-glucose(2-)  (intracellular)
   Genes: MetaCyc_GHG1_464_MONOMER

457. MNXR37313_i
   beta-D-glucose 1-phosphate(2-) <-> alpha-D-glucose 1-phosphate(2-)  (intracellular)

458. MNXR61973_i, EC 2.4.1.1
   limit dextrin + alpha-D-glucose 1-phosphate(2-) <-> glycogen + phosphate  (intracellular)

459. MNXR64193_i, EC 2.7.8.-
   H(+) + 6-O-(1-glycerylphosphonato)-N-acetyl-beta-D-mannosaminyl-(1->4)-N-acetyl-beta-D-glucosaminyl undecaprenyl diphosphate + CMP <-> N-acetyl-beta-D-mannosaminyl-(1->4)-N-acetyl-D-glucosaminyl undecaprenyl diphosphate + CDP-glycerol(2-)  (intracellular)

460. MNXR11325_i, EC 2.7.8.26
   H(+) + GMP(3-) + adenosylcobalamin 5'-phosphate <-> adenosylcobinamide-GDP + alpha-ribazole 5'-phosphate(2-)  (intracellular)
   Genes: MetaCyc_GHG1_1503_MONOMER

461. MNXR24206_i, EC 2.7.7.-
   an insertion sequence element IS30 <-> an insertion sequence IS30 with integrated transposon  (intracellular)
   Genes: MetaCyc_GHG1_244_MONOMER or MetaCyc_GHG1_1484_MONOMER or MetaCyc_GHG1_1886_MONOMER

462. MNXR62606_i, EC 3.1.1.29
   H2O + Asn-tRNA(Asn) <-> 2 H(+) + L-asparagine zwitterion + tRNA(Asn)  (intracellular)
   Genes: MetaCyc_GHG1_2125_MONOMER

463. MNXR62102_i, EC 2.5.1.17
   ATP + cob(I)yrinate a,c-diamide <-> adenosylcob(III)yrinate a,c-diamide + triphosphate(4-)  (intracellular)
   Genes: MetaCyc_GHG1_2165_MONOMER

464. MNXR24087_i, EC 3.1.3.-
   H2O + a protein L-serine phosphate <-> a [protein]-L-serine + phosphate  (intracellular)
   Genes: MetaCyc_GHG1_1860_MONOMER

465. MNXR10991_i, EC 3.5.2.2
   H(+) + N-carbamoylglycine <-> hydantoin + H2O  (intracellular)
   Genes: MetaCyc_GHG1_1028_MONOMER

466. MNXR5372_i, EC 2.7.1.17
   H(+) + D-xylulose 5-phosphate(2-) + ADP <-> ATP + D-xylulose  (intracellular)

467. MNXR32942_i, EC 5.3.1.5
   aldehydo-D-xylose <-> D-xylulose  (intracellular)
   Genes: MetaCyc_GHG1_332_MONOMER

468. MNXR24139_i, EC 3.2.2.23
   an AP(apurinic or apyrimidinic) site created by glycosylic bond cleavage <-> a damaged DNA (purine or pyrimidine)  (intracellular)
   Genes: MetaCyc_GHG1_1052_MONOMER

469. aryl-sulfate sulfohydrolase, EC 3.1.6.1
   H(+) + phenol + sulfate <-> aryl sulfate + H2O  (intracellular)
   Genes: MetaCyc_GHG1_336_MONOMER

470. RXN-14026
   CMP + H2O <-> cytidine + phosphate  (intracellular)
   Genes: MetaCyc_GHG1_614_MONOMER

471. MNXR20822_i, EC 2.3.1.-
   a (R)-3-hydroxycerotoyl-[acp] <-> a trans-hexacos-2-enoyl-[acp] + H2O  (intracellular)

472. MNXR19875_i, EC 3.4.21.116
   a SpoIVB peptidase Precursor <-> a SpoIVB peptidase  (intracellular)
   Genes: MetaCyc_GHG1_1428_MONOMER

473. MNXR19817_i, EC 3.2.2.24
   ADP-D-ribosyl-(dinitrogen reductase) <-> a dinitrogen reductase + ADP-D-ribose  (intracellular)
   Genes: MetaCyc_GHG1_1482_MONOMER

474. MNXR63856_i
   sn-glycerol 1-phosphate(2-) + a diacylglycerol prolipoprotein <-> a prolipoprotein + sn-glycerol 3-phosphate(2-)  (intracellular)
   Genes: MetaCyc_GHG1_951_MONOMER

475. MNXR49662_i, EC 3.2.1.4
   cellodextrin <-> cellulose + H2O  (intracellular)
   Genes: MetaCyc_GHG1_202_MONOMER

476. MNXR20792_i
   (S)-4,5-dihydroxypentane-2,3-dione <-> (2S,4S)-2-methyl-2,4-dihydroxydihydrofuran-3-one  (intracellular)

477. MNXR20794_i
   H2O + (2S,4S)-2-methyl-2,4-dihydroxydihydrofuran-3-one <-> (2S,4S)-2-methyl-2,3,3,4-tetrahydroxytetrahydrofuran  (intracellular)

478. MNXR24544_i, EC 2.3.1.-
   a (R)-3-hydroxylignoceroyl-[acp] <-> a trans-tetracos-2-enoyl-[acp] + H2O  (intracellular)

479. beta-Lactamhydrolase, EC 3.5.2.6
   beta-lactam + H2O <-> a substituted β-amino acid  (intracellular)
   Genes: MetaCyc_GHG1_727_MONOMER or MetaCyc_GHG1_1717_MONOMER or MetaCyc_GHG1_1839_MONOMER

480. MNXR20028_i, EC 4.2.99.18
   a 3'-terminal unsaturated sugar + a 5'-phosphopolynucleotide <-> a DNA containing abasic site  (intracellular)
   Genes: MetaCyc_GHG1_401_MONOMER

481. MNXR9339_i, EC 3.1.3.73
   H2O + adenosylcobalamin 5'-phosphate <-> adenosylcobalamin + phosphate  (intracellular)
   Genes: MetaCyc_GHG1_1501_MONOMER

482. MNXR24434_i, EC 3.1.3.12
   trehalose-trans-methoxy-mono-mycolate + phosphate <-> 6-O-trans-methoxy-mycolyl-trehalose-6-phosphate + H2O  (intracellular)
   Genes: MetaCyc_GHG1_671_MONOMER

483. MNXR24138_i, EC 4.2.99.18
   a DNA containing a apyrimidinic site <-> a damaged DNA pyrimidine  (intracellular)
   Genes: MetaCyc_GHG1_401_MONOMER

484. MNXR48354_i, EC 5.4.99.12
   a tRNA pseudouridine38-40 <-> a tRNA uridine38-40  (intracellular)
   Genes: MetaCyc_GHG1_1642_MONOMER or MetaCyc_GHG1_1698_MONOMER or MetaCyc_GHG1_1531_MONOMER

485. MNXR24433_i, EC 3.1.3.12
   trehalose-cis-methoxy-mono-mycolate + phosphate <-> 6-O-cis-methoxy-mycolyl-trehalose-6-phosphate + H2O  (intracellular)
   Genes: MetaCyc_GHG1_671_MONOMER

486. MNXR63873_i, EC 2.7.7.-
   single-stranded DNA <-> a short RNA Segment  (intracellular)
   Genes: MetaCyc_GHG1_903_MONOMER or MetaCyc_GHG1_1209_MONOMER or MetaCyc_GHG1_1773_MONOMER or MetaCyc_GHG1_2052_MONOMER

487. BIOMASS_REACTION
   glycine + L-tyrosine zwitterion + L-aspartate(1-) + L-lysinium(1+) + L-threonine zwitterion + L-isoleucine zwitterion + L-leucine zwitterion + L-valine zwitterion + L-argininium(1+) + L-asparagine zwitterion + glutamate(1-) + L-glutamine zwitterion + L-proline + L-histidine zwitterion + L-alanine zwitterion + L-serine + L-cysteine zwitterion + L-methionine zwitterion + L-phenylalanine + L-tryptophan zwitterion + AMP + GMP(3-) + CMP + UMP(2-) + dAMP + dGMP(2-) + dCMP(2-) + dTMP + glycogen + ATP -> ADP + phosphate + biomass  (biomass)